One subsystem of blankName (saracardoso/Metabolic_Models), a genome-scale metabolic model of Homo sapiens: 572 reactions and 55 genes (part 2 of 4).

reaction | equation | compartment | EC | gene rule | PMID
efflux of 2-hydroxy-atorvastatin-acid into bile | ATP [cytosol] + H2O [cytosol] + 2-hydroxy-atorvastatin-acid / ortho-hydroxy-atorvastatin acid [cytosol] => ADP [cytosol] + H+ [cytosol] + Pi [cytosol] + 2-hydroxy-atorvastatin-acid / ortho-hydroxy-atorvastatin acid [extracellular] | several | - | ABCC2 or ABCB1 | 17470524, 16258024 Closed in the default model.
uptake of 2-hydroxy-atorvastatin-acid into hepatocytes | HCO3- [cytosol] + 2-hydroxy-atorvastatin-acid / ortho-hydroxy-atorvastatin acid [extracellular] => HCO3- [extracellular] + 2-hydroxy-atorvastatin-acid / ortho-hydroxy-atorvastatin acid [cytosol] | several | - | SLCO1B1 or SLCO2B1 | - Closed in the default model.
efflux of 2-hydroxy-atorvastatin-acid into portal blood | 2-hydroxy-atorvastatin-acid / ortho-hydroxy-atorvastatin acid [cytosol] => 2-hydroxy-atorvastatin-acid / ortho-hydroxy-atorvastatin acid [extracellular] | several | - | - | 14531725, 9804052, 12036392, 18720283 Closed in the default model.
efflux of 2-hydroxy-atorvastatin-lactone into bile | ATP [cytosol] + H2O [cytosol] + 2-hydroxy-atorvastatin-lactone / ortho-hydroxy-atorvastatin lactone [cytosol] => ADP [cytosol] + H+ [cytosol] + Pi [cytosol] + 2-hydroxy-atorvastatin-lactone / ortho-hydroxy-atorvastatin lactone [extracellular] | several | - | ABCC2 or ABCB1 | 17470524, 16258024 Closed in the default model.
uptake of 2-hydroxy-atorvastatin-lactone into hepatocytes | HCO3- [cytosol] + 2-hydroxy-atorvastatin-lactone / ortho-hydroxy-atorvastatin lactone [extracellular] => HCO3- [extracellular] + 2-hydroxy-atorvastatin-lactone / ortho-hydroxy-atorvastatin lactone [cytosol] | several | - | SLCO1B1 or SLCO2B1 | - Closed in the default model.
efflux of 2-hydroxy-atorvastatin-lactone into portal blood | 2-hydroxy-atorvastatin-lactone / ortho-hydroxy-atorvastatin lactone [cytosol] => 2-hydroxy-atorvastatin-lactone / ortho-hydroxy-atorvastatin lactone [extracellular] | several | - | - | 14531725, 9804052, 12036392, 18720283 Closed in the default model.
oxidation of atorvastatin acid to 4-hydroxy-atorvastatin-acid in hepatocytes | H+ + NADPH + O2 + atorvastatin-acid => H2O + NADP+ + 4-hydroxy-atorvastatin-acid / para-hydroxy-atorvastatin acid | endoplasmic reticulum | 1.14.13.-, 1.14.14.1 | CYP3A5 or CYP2C8 or CYP3A4 | 14531725, 9804052, 12036392, 15998357, 16388406, 18720283 Closed in the default model.
4HATVACIDitr | 4-hydroxy-atorvastatin-acid / para-hydroxy-atorvastatin acid [endoplasmic reticulum] => 4-hydroxy-atorvastatin-acid / para-hydroxy-atorvastatin acid [cytosol] | several | - | - | - Closed in the default model.
efflux of 4-hydroxy-atorvastatin-acid into bile | ATP [cytosol] + H2O [cytosol] + 4-hydroxy-atorvastatin-acid / para-hydroxy-atorvastatin acid [cytosol] => ADP [cytosol] + H+ [cytosol] + Pi [cytosol] + 4-hydroxy-atorvastatin-acid / para-hydroxy-atorvastatin acid [extracellular] | several | - | ABCC2 or ABCB1 | 17470524, 16258024 Closed in the default model.
uptake of 4-hydroxy-atorvastatin-acid into hepatocytes | HCO3- [cytosol] + 4-hydroxy-atorvastatin-acid / para-hydroxy-atorvastatin acid [extracellular] => HCO3- [extracellular] + 4-hydroxy-atorvastatin-acid / para-hydroxy-atorvastatin acid [cytosol] | several | - | SLCO1B1 or SLCO2B1 | - Closed in the default model.
efflux of 4-hydroxy-atorvastatin-acid into portal blood | 4-hydroxy-atorvastatin-acid / para-hydroxy-atorvastatin acid [cytosol] => 4-hydroxy-atorvastatin-acid / para-hydroxy-atorvastatin acid [extracellular] | several | - | - | 14531725, 9804052, 12036392, 18720283 Closed in the default model.
conversion of 4-hydroxy-atorvastatin-lactone to its acid form in hepatocytes | ATP + 4-hydroxy-atorvastatin-acid / para-hydroxy-atorvastatin acid => AMP + PPi + 4-hydroxy-atorvastatin-lactone / para-hydroxy-atorvastatin lactone | cytosol | - | - | 11038166, 14531725, 11950779 Closed in the default model.
conversion of 4-hydroxy-atorvastatin-lactone to its acid form in hepatocytes | H2O + 4-hydroxy-atorvastatin-lactone / para-hydroxy-atorvastatin lactone => H+ + 4-hydroxy-atorvastatin-acid / para-hydroxy-atorvastatin acid | cytosol | 3.1.1.2 | PON3 | 11038166, 14531725, 11950779 Closed in the default model.
efflux of 4-hydroxy-atorvastatin-lactone into bile | ATP [cytosol] + H2O [cytosol] + 4-hydroxy-atorvastatin-lactone / para-hydroxy-atorvastatin lactone [cytosol] => ADP [cytosol] + H+ [cytosol] + Pi [cytosol] + 4-hydroxy-atorvastatin-lactone / para-hydroxy-atorvastatin lactone [extracellular] | several | - | ABCC2 or ABCB1 | 17470524, 16258024 Closed in the default model.
efflux of 4-hydroxy-atorvastatin-lactone into portal blood | 4-hydroxy-atorvastatin-lactone / para-hydroxy-atorvastatin lactone [cytosol] => 4-hydroxy-atorvastatin-lactone / para-hydroxy-atorvastatin lactone [extracellular] | several | - | - | 14531725, 9804052, 12036392, 18720283 Closed in the default model.
4HATVLACitr | 4-hydroxy-atorvastatin-lactone / para-hydroxy-atorvastatin lactone [endoplasmic reticulum] <=> 4-hydroxy-atorvastatin-lactone / para-hydroxy-atorvastatin lactone [cytosol] | several | - | - | -
glucuronidation of atorvastatin to atorvastatin acyl glucuronide (G2) in hepatocytes | UDP-glucuronate + atorvastatin-acid => UDP + atorvastatin-acyl-glucuronide / G2 | endoplasmic reticulum | 2.4.1.17 | UGT2B7 or UGT1A1 or UGT1A8 or UGT1A3 or UGT1A4 | 17470524 Closed in the default model.
spontaneous conversion of glucuronide (G2) to lactone form of atorvastatin | atorvastatin-acyl-glucuronide / G2 => glucuronate + atorvastatin-lactone | endoplasmic reticulum | - | - | 17470524 Closed in the default model.
oxidation of atorvastatin lactone to 2-hydroxy-atorvastatin-lactone in hepatocytes | H+ + NADPH + O2 + atorvastatin-lactone => H2O + NADP+ + 2-hydroxy-atorvastatin-lactone / ortho-hydroxy-atorvastatin lactone | endoplasmic reticulum | 1.14.13.-, 1.14.14.1 | CYP3A5 or CYP3A4 | 14531725, 9804052, 12036392, 15998357, 16388406, 18720283
glucuronidation of 2-hydroxy-atorvastatin-lactone in hepatocytes | UDP-glucuronate + 2-hydroxy-atorvastatin-lactone / ortho-hydroxy-atorvastatin lactone => H+ + UDP + 2-hydroxy-atorvastatin-lactone-glucuronide | endoplasmic reticulum | 2.4.1.17 | UGT1A3 or UGT1A4 | 17470524, 16258024
2HATVLACGLUCitr | 2-hydroxy-atorvastatin-lactone-glucuronide [endoplasmic reticulum] <=> 2-hydroxy-atorvastatin-lactone-glucuronide [cytosol] | several | - | - | -
efflux of 2-hydroxy-atorvastatin-lactone-glucuronide into bile | ATP [cytosol] + H2O [cytosol] + 2-hydroxy-atorvastatin-lactone-glucuronide [cytosol] => ADP [cytosol] + H+ [cytosol] + Pi [cytosol] + 2-hydroxy-atorvastatin-lactone-glucuronide [extracellular] | several | - | ABCC2 or ABCB1 | 17470524, 16258024
oxidation of atorvastatin lactone to 4-hydroxy-atorvastatin-lactone in hepatocytes | H+ + NADPH + O2 + atorvastatin-lactone => H2O + NADP+ + 4-hydroxy-atorvastatin-lactone / para-hydroxy-atorvastatin lactone | endoplasmic reticulum | 1.14.13.-, 1.14.14.1 | CYP3A5 or CYP3A4 | 14531725, 9804052, 12036392, 15998357, 16388406, 18720283
glucuronidation of atorvastatin lactone to atorvastain lactone ether glucuronide (G3) in hepatocytes | UDP-glucuronate + atorvastatin-lactone => H+ + UDP + atorvastatin-lactone-ether-glucuronide / G3 | endoplasmic reticulum | 2.4.1.17 | UGT2B7 or UGT1A1 or UGT1A8 or UGT1A3 or UGT1A4 | 17470524 Closed in the default model.
spontaneous conversion of atorvastain lactone ether glucuronide (G3) to atorvastatin-lactone in hepatocytes | H2O + atorvastatin-lactone-ether-glucuronide / G3 => glucuronate + atorvastatin-lactone | endoplasmic reticulum | - | - | 17470524 Closed in the default model.
ATVLACitr | atorvastatin-lactone [cytosol] <=> atorvastatin-lactone [endoplasmic reticulum] | several | - | - | -
glucuronidation of atorvastatin to atorvastatin ether glucuronide (G1) in hepatocytes | 2 UDP-glucuronate + atorvastatin-acid => 2 H+ + 2 UDP + atorvastatin-ether-glucuronide -G1 | endoplasmic reticulum | 2.4.1.17 | UGT1A9 or UGT1A3 or UGT1A4 | 17470524 Closed in the default model.
spontaneous conversion of atorvastatin ether glucuronide (G1) to atorvastatin-acid | 2 H2O + atorvastatin-ether-glucuronide -G1 => 2 glucuronate + atorvastatin-acid | endoplasmic reticulum | - | - | 17470524 Closed in the default model.
passive diffusion of atorvastatin lactone into hepatocytes | atorvastatin-lactone [extracellular] <=> atorvastatin-lactone [cytosol] | several | - | - | 21710988, 14531725
efflux of atorvastatin lactone by P-gp from the enterocytes into lumen | ATP [cytosol] + H2O [cytosol] + atorvastatin-lactone [cytosol] => ADP [cytosol] + H+ [cytosol] + Pi [cytosol] + atorvastatin-lactone [extracellular] | several | 3.6.3.44 | ABCB1 | 15616150 Closed in the default model.
uptake of atorvastatin-lactone into hepatocytes | HCO3- [cytosol] + atorvastatin-lactone [extracellular] => HCO3- [extracellular] + atorvastatin-lactone [cytosol] | several | - | SLCO1B1 or SLCO2B1 | - Closed in the default model.
exit of rosuvastatin into hepatic vein | rosuvastatin [cytosol] => rosuvastatin [extracellular] | several | - | - | 11256847, 14693307 Closed in the default model.
RSVitr | rosuvastatin [cytosol] => rosuvastatin [endoplasmic reticulum] | several | - | - | - Closed in the default model.
demethylation of rosuvastatin in hepatocytes | H+ + NADPH + O2 + 2 SAH + rosuvastatin => H2O2 + NADP+ + 2 SAM + N-desmethyl-rosuvastatin | endoplasmic reticulum | 1.14.13.- | CYP2C9 or CYP2C19 | 14693307, 11256847, 22108655 Closed in the default model.
glucuronidation of rosuvastatin in hepatocytes | 2 UDP-glucuronate + rosuvastatin => 2 UDP + rosuvastatin-glucuronide | endoplasmic reticulum | - | - | 14693307, 11256847, 22108655 Closed in the default model.
spontaneous conversion to rosuvastatin-5S-lactone in hepatocytes | rosuvastatin-glucuronide => 2 glucuronate + rosuvastatin-5S-lactone | endoplasmic reticulum | - | - | 14693307, 11256847, 22108655, 11950779, 15801541 Closed in the default model.
beta-glucuronidase of rosuvastatin-glucuronide in hepatocytes | 2 H2O + rosuvastatin-glucuronide => 2 glucuronate + 2 H+ + rosuvastatin | endoplasmic reticulum | - | - | 14693307, 11256847, 22108655, 11950779, 15801541 Closed in the default model.
efflux of thiomethyl-sulphoxide-acetaminophen-glucuronide into hepatic vein | ATP [cytosol] + H2O [cytosol] + thiomethyl-sulphoxide-acetaminophen-glucuronide [cytosol] => ADP [cytosol] + H+ [cytosol] + Pi [cytosol] + thiomethyl-sulphoxide-acetaminophen-glucuronide [extracellular] | several | - | - | 1026559, 11215692 Closed in the default model.
3HPVSCOAitm | 3'-S-hydroxy-pravastatin-CoA [mitochondria] <=> 3'-S-hydroxy-pravastatin-CoA [cytosol] | several | - | - | -
3HPVSCOAitx | 3'-S-hydroxy-pravastatin-CoA [cytosol] => 3'-S-hydroxy-pravastatin-CoA [peroxisome] | several | - | - | - Closed in the default model.
beta oxidation of 3-S-hydroxy-pravastatin-CoA to tetranor-CoA in hepatocytes, peroxisomes | 2 CoA + 2 H2O + 2 NAD+ + O2 + 3'-S-hydroxy-pravastatin-CoA => 2 acetyl-CoA + 2 H+ + 2 H2O2 + 2 NADH + 3'-S-hydroxy-pravastatin-tetranor-CoA | peroxisome | 1.3.3.6, 4.2.1.17, 1.1.1.35, 2.3.1.16 | ACAA1 or EHHADH or HSD17B4 or ACOX1 | 1680649 Closed in the default model.
3HPVSTETCOAitx | 3'-S-hydroxy-pravastatin-tetranor-CoA [peroxisome] => 3'-S-hydroxy-pravastatin-tetranor-CoA [cytosol] | several | - | - | - Closed in the default model.
3ISPVSitr | 3-alpha-iso-pravastatin [endoplasmic reticulum] => 3-alpha-iso-pravastatin [cytosol] | several | - | - | - Closed in the default model.
efflux of 3-alpha-iso-pravastatin into bile | ATP [cytosol] + H2O [cytosol] + 3-alpha-iso-pravastatin [cytosol] => ADP [cytosol] + H+ [cytosol] + Pi [cytosol] + 3-alpha-iso-pravastatin [extracellular] | several | - | ABCC2 or ABCB11 or ABCG2 | 16714062, 17177112 Closed in the default model.
uptake of 3-alpha-iso-pravastatin by hepatocytes | HCO3- [cytosol] + 3-alpha-iso-pravastatin [extracellular] => HCO3- [extracellular] + 3-alpha-iso-pravastatin [cytosol] | several | - | SLCO1B1 or SLCO2B1 | 17177112 Closed in the default model.
3-alpha-iso-pravastatin exit into portal blood | 3-alpha-iso-pravastatin [cytosol] => 3-alpha-iso-pravastatin [extracellular] | several | - | - | 11192473 Closed in the default model.
3OHACMPitr | 3-hydroxy-acetaminophen [cytosol] => 3-hydroxy-acetaminophen [endoplasmic reticulum] | several | - | - | - Closed in the default model.
5OHFVSGLUitr | 5-hydroxy-fluvastatin-glucuronide [cytosol] => 5-hydroxy-fluvastatin-glucuronide [endoplasmic reticulum] | several | - | - | - Closed in the default model.
6CSMVitr | 6'-beta-carboxy-simvastatin-lactone form [cytosol] => 6'-beta-carboxy-simvastatin-lactone form [endoplasmic reticulum] | several | - | - | - Closed in the default model.
6HMSMVitr | 6'-beta-hydroxy-methyl-simvastatin-lactone form [cytosol] => 6'-beta-hydroxy-methyl-simvastatin-lactone form [endoplasmic reticulum] | several | - | - | - Closed in the default model.
6OHFVSitr | 6-hydroxy-fluvastatin [cytosol] => 6-hydroxy-fluvastatin [endoplasmic reticulum] | several | - | - | - Closed in the default model.
6OHFVSGLUitr | 6-hydroxy-fluvastatin-glucuronide [cytosol] => 6-hydroxy-fluvastatin-glucuronide [endoplasmic reticulum] | several | - | - | - Closed in the default model.
AM1ACCSitr | AM1Ac (cyclosporine) [cytosol] => AM1Ac (cyclosporine) [endoplasmic reticulum] | several | - | - | - Closed in the default model.
AM1CGLCitr | AM1c-glucuronide (cyclosporine) [cytosol] => AM1c-glucuronide (cyclosporine) [endoplasmic reticulum] | several | - | - | - Closed in the default model.
CARIBUPGLU_Sitr | S-carboxy ibuprofen glucuronide [cytosol] => S-carboxy ibuprofen glucuronide [endoplasmic reticulum] | several | - | - | - Closed in the default model.
CRVSM31itr | cerivastatin-M31 [cytosol] => cerivastatin-M31 [endoplasmic reticulum] | several | - | - | - Closed in the default model.
DEOXFVSitx | deoxy-fluvastatin-dinor [cytosol] => deoxy-fluvastatin-dinor [peroxisome] | several | - | - | - Closed in the default model.
DESFVSitr | N-desisopropyl-fluvastatin [cytosol] => N-desisopropyl-fluvastatin [endoplasmic reticulum] | several | - | - | - Closed in the default model.
EPOXTACitr | 31-O-Desmethyl,19-Hydroxy,37, 39-Epoxy-tacrolimus [cytosol] => 31-O-Desmethyl,19-Hydroxy,37, 39-Epoxy-tacrolimus [endoplasmic reticulum] | several | - | - | - Closed in the default model.
FVSTETitr | des-isopropyl-dihydro-fluvastatin-tetranor [cytosol] => des-isopropyl-dihydro-fluvastatin-tetranor [endoplasmic reticulum] | several | - | - | - Closed in the default model.
glucuronidation of des-isopropyl-dihydro-fluvastatin-tetranor | UDP-glucuronate + des-isopropyl-dihydro-fluvastatin-tetranor => H+ + UDP + des-isopropyl-dihydro-fluvastatin-tetranor-glucuronide | endoplasmic reticulum | - | - | 8104114 Closed in the default model.
FVSTETGLUitr | des-isopropyl-dihydro-fluvastatin-tetranor-glucuronide [cytosol] => des-isopropyl-dihydro-fluvastatin-tetranor-glucuronide [endoplasmic reticulum] | several | - | - | - Closed in the default model.
GLC3MEACPitr | glucuronide-conjugate of 3-methoxy-acetaminophen [cytosol] => glucuronide-conjugate of 3-methoxy-acetaminophen [endoplasmic reticulum] | several | - | - | - Closed in the default model.
GTACMPitr | glucuronide-thiomethyl-acetaminophen conjugate [cytosol] => glucuronide-thiomethyl-acetaminophen conjugate [endoplasmic reticulum] | several | - | - | - Closed in the default model.
LSTN1GLUCitr | Losartan-N1-glucuronide [cytosol] => Losartan-N1-glucuronide [endoplasmic reticulum] | several | - | - | - Closed in the default model.
LSTNM1itr | Losartan-M1 [cytosol] => Losartan-M1 [endoplasmic reticulum] | several | - | - | - Closed in the default model.
LSTNM2itr | Losartan-M2 [cytosol] => Losartan-M2 [endoplasmic reticulum] | several | - | - | - Closed in the default model.
LSTNM4itr | Losartan-M4 (glucuronide derivative) [cytosol] => Losartan-M4 (glucuronide derivative) [endoplasmic reticulum] | several | - | - | - Closed in the default model.
LSTNM5itr | Losartan-M5 [cytosol] => Losartan-M5 [endoplasmic reticulum] | several | - | - | - Closed in the default model.
NDERSVitr | N-desmethyl-rosuvastatin [cytosol] => N-desmethyl-rosuvastatin [endoplasmic reticulum] | several | - | - | - Closed in the default model.
PTVSTM3itr | pitavastatin-M3 [cytosol] => pitavastatin-M3 [endoplasmic reticulum] | several | - | - | - Closed in the default model.
RSVLACitr | rosuvastatin-5S-lactone [cytosol] => rosuvastatin-5S-lactone [endoplasmic reticulum] | several | - | - | - Closed in the default model.
TMDM3itr | Torasemide-M3 [cytosol] => Torasemide-M3 [endoplasmic reticulum] | several | - | - | - Closed in the default model.
TMDM5itr | Torasemide-M5 [cytosol] => Torasemide-M5 [endoplasmic reticulum] | several | - | - | - Closed in the default model.
TSACMGLUCitr | thiomethyl-sulphoxide-acetaminophen-glucuronide [cytosol] => thiomethyl-sulphoxide-acetaminophen-glucuronide [endoplasmic reticulum] | several | - | - | - Closed in the default model.
H2O2itr | H2O2 [endoplasmic reticulum] => H2O2 [cytosol] | several | - | - | - Closed in the default model.
UDPRIBc | H2O + NAD+ + UDP-glucuronate => CO2 + NADH + udp-ribose | cytosol | - | - | - Closed in the default model.
PAPSitr | PAPS [endoplasmic reticulum] => PAPS [cytosol] | several | - | - | - Closed in the default model.
sulphation of acetaminophen in hepatocytes | PAPS + acetaminophen/paracetamol => H+ + PAP + sulphate-conjugate-acetaminophen | cytosol | 2.8.2.1 | SULT1A1 | 2088871, 11535246, 9194521, 11215692
efflux of acetaminophen-sulphate into hepatic vein | ATP [cytosol] + H2O [cytosol] + sulphate-conjugate-acetaminophen [cytosol] => ADP [cytosol] + H+ [cytosol] + Pi [cytosol] + sulphate-conjugate-acetaminophen [extracellular] | several | - | ABCC3 or ABCC4 | 17640958
conjugation of cyclosporine with sulphate for excretion in hepatocytes | PAPS + cyclosporine => H+ + PAP + cyclosporine-sulphate | cytosol | - | - | 8361996 Closed in the default model.
efflux of cyclosporine-sulphate into bile | ATP [cytosol] + H2O [cytosol] + cyclosporine-sulphate [cytosol] => ADP [cytosol] + H+ [cytosol] + Pi [cytosol] + cyclosporine-sulphate [extracellular] | several | - | - | 8361996, 8595701, 3276417, 1788988 Closed in the default model.
efflux of cyclosporine-sulphate into hepatic vein | cyclosporine-sulphate [cytosol] => cyclosporine-sulphate [extracellular] | several | - | - | 8361996, 8595701, 3276417, 1788988 Closed in the default model.
sulphation of thiomethyl-acetaminophen conjugate in hepatocytes | PAPS + thiomethyl-conjugate-acetaminophen => H+ + PAP + sulphate-conjugate of thiomethyl-acetaminophen | cytosol | - | - | 1026559 Closed in the default model.
efflux of sulphate-thiomethyl-acetaminophen conjugate into hepatic vein | ATP [cytosol] + H2O [cytosol] + sulphate-conjugate of thiomethyl-acetaminophen [cytosol] => ADP [cytosol] + H+ [cytosol] + Pi [cytosol] + sulphate-conjugate of thiomethyl-acetaminophen [extracellular] | several | - | - | 1026559, 11215692 Closed in the default model.
sulphation of thiomethyl-sulphoxide-conjugate of acetaminophen in hepatocytes | PAPS + thiomethyl-sulphoxide-conjugate-acetaminophen => H+ + PAP + thiomethyl-sulphoxide-acetaminophen-sulphate | cytosol | - | - | 1026559 Closed in the default model.
efflux of thiomethyl-sulphoxide-acetaminophen-sulphate into hepatic vein | ATP [cytosol] + H2O [cytosol] + thiomethyl-sulphoxide-acetaminophen-sulphate [cytosol] => ADP [cytosol] + H+ [cytosol] + Pi [cytosol] + thiomethyl-sulphoxide-acetaminophen-sulphate [extracellular] | several | - | - | 1026559, 11215692 Closed in the default model.
oxidation of tacrolimus in hepatocytes | H+ + NADPH + O2 + Tacrolimus => H2O + NADP+ + 12-HT or M-VI, 12-hydroxy tacrolimus | endoplasmic reticulum | 1.14.13.-, 1.14.14.1 | CYP3A5 or CYP3A4 | 16501005, 12190331, 7536652, 1382896, 17965516
12HTACRitr | 12-HT or M-VI, 12-hydroxy tacrolimus [endoplasmic reticulum] <=> 12-HT or M-VI, 12-hydroxy tacrolimus [cytosol] | several | - | - | -
efflux of 12-hydroxy tacrolimus into intestinal lumen by ABC transporter | ATP [cytosol] + H2O [cytosol] + 12-HT or M-VI, 12-hydroxy tacrolimus [cytosol] => ADP [cytosol] + H+ [cytosol] + Pi [cytosol] + 12-HT or M-VI, 12-hydroxy tacrolimus [extracellular] | several | - | - | 12190331 Closed in the default model.
exit of 12-hydroxy tacrolimus into portal blood | 12-HT or M-VI, 12-hydroxy tacrolimus [cytosol] <=> 12-HT or M-VI, 12-hydroxy tacrolimus [extracellular] | several | - | - | 12676880, 8732283, 12676880
demethylation of 13-O-desmethyl-tacrolimus to 13,31-O-Didesmethyl-tacrolimus in hepatocytes | H+ + SAH + 13-O-desmethyl tacrolimus, 13-DMT or M-I => SAM + 13,31-O-Didesmethyl-tacrolimus | endoplasmic reticulum | - | - | 12190331, 7536652, 17965516 Closed in the default model.
13HTACRitr | 13,31-O-Didesmethyl-tacrolimus [endoplasmic reticulum] => 13,31-O-Didesmethyl-tacrolimus [cytosol] | several | - | - | - Closed in the default model.
efflux of 13,31-O-Didesmethyl-tacrolimus into bile | ATP [cytosol] + H2O [cytosol] + 13,31-O-Didesmethyl-tacrolimus [cytosol] => ADP [cytosol] + H+ [cytosol] + Pi [cytosol] + 13,31-O-Didesmethyl-tacrolimus [extracellular] | several | - | - | 10348790, 17965516, 12190331, 7534100 Closed in the default model.
exit of 13,31-O-Didesmethyl-tacrolimus into hepatic vein | 13,31-O-Didesmethyl-tacrolimus [cytosol] => 13,31-O-Didesmethyl-tacrolimus [extracellular] | several | - | - | 10348790, 17965516, 12190331, 7534100 Closed in the default model.
demethylation of 31-O-desmethyl-tacrolimus to 13,31-O-Didesmethyl-tacrolimus in hepatocytes | H+ + SAH + 31-DMT or M-II, 31-O-desmethyl tacrolimus => SAM + 13,31-O-Didesmethyl-tacrolimus | endoplasmic reticulum | - | - | 12190331, 7536652, 17965516 Closed in the default model.
demthylation of tacrolimus to 13-O-desmethyl tacrolimus in hepatocytes | H+ + SAH + Tacrolimus => SAM + 13-O-desmethyl tacrolimus, 13-DMT or M-I | endoplasmic reticulum | - | - | 16501005, 12190331, 7536652, 1382896 Closed in the default model.
demthylation of 13-O-desmethyl tacrolimus to 13,15-O-didesmethyl tacrolimus in hepatocytes | H+ + SAH + 13-O-desmethyl tacrolimus, 13-DMT or M-I => SAM + 13,15-O-didesmethyl tacrolimus | endoplasmic reticulum | - | - | 16501005, 12190331, 7536652, 1382896 Closed in the default model.
1513TACRitr | 13,15-O-didesmethyl tacrolimus [endoplasmic reticulum] => 13,15-O-didesmethyl tacrolimus [cytosol] | several | - | - | - Closed in the default model.
efflux of 13,15-O-didesmethyl tacrolimus into intestinal lumen by ABC transporter | ATP [cytosol] + H2O [cytosol] + 13,15-O-didesmethyl tacrolimus [cytosol] => ADP [cytosol] + H+ [cytosol] + Pi [cytosol] + 13,15-O-didesmethyl tacrolimus [extracellular] | several | - | - | 12190331 Closed in the default model.
exit of 13,15-O-didesmethyl tacrolimus into portal blood | 13,15-O-didesmethyl tacrolimus [cytosol] => 13,15-O-didesmethyl tacrolimus [extracellular] | several | - | - | 12676880, 8732283, 12676880 Closed in the default model.
13DMTitr | 13-O-desmethyl tacrolimus, 13-DMT or M-I [endoplasmic reticulum] => 13-O-desmethyl tacrolimus, 13-DMT or M-I [cytosol] | several | - | - | - Closed in the default model.
efflux of 13-O-desmethyl tacrolimus into intestinal lumen by ABC transporter | ATP [cytosol] + H2O [cytosol] + 13-O-desmethyl tacrolimus, 13-DMT or M-I [cytosol] => ADP [cytosol] + H+ [cytosol] + Pi [cytosol] + 13-O-desmethyl tacrolimus, 13-DMT or M-I [extracellular] | several | - | - | 12190331 Closed in the default model.
exit of 13-O-desmethyl tacrolimus into portal blood | 13-O-desmethyl tacrolimus, 13-DMT or M-I [cytosol] => 13-O-desmethyl tacrolimus, 13-DMT or M-I [extracellular] | several | - | - | 12676880, 8732283, 12676880 Closed in the default model.
oxidation of 4-OH-midazolam to 1,4-Dihydroxy-midazolam in hepatocytes | H+ + NADPH + O2 + 4-OH-midazolam => H2O + NADP+ + 1,4-Dihydroxy-midazolam | endoplasmic reticulum | 1.14.13.-, 1.14.14.1 | CYP3A5 or CYP3A4 | 8689807, 3196361, 8185679, 18256203, 17635335
14HMDZitr | 1,4-Dihydroxy-midazolam [endoplasmic reticulum] <=> 1,4-Dihydroxy-midazolam [cytosol] | several | - | - | -
efflux of 1,4-Dihydroxy-midazolam into hepatic vein | 1,4-Dihydroxy-midazolam [cytosol] <=> 1,4-Dihydroxy-midazolam [extracellular] | several | - | - | 18256203, 7199324
oxidation of 1-OH-midazolam to 1,4-Dihydroxy-midazolam in hepatocytes | H+ + NADPH + O2 + 1'-OH-midazolam => H2O + NADP+ + 1,4-Dihydroxy-midazolam | endoplasmic reticulum | 1.14.13.-, 1.14.14.1 | CYP3A5 or CYP3A4 | 8689807, 3196361, 8185679, 18256203, 17635335
demthylation of 15-O-desmethyl tacrolimus to 13,15-O-didesmethyl tacrolimus in hepatocytes | H+ + SAH + 15-DMT or M-III, 15-O-desmethyl tacrolimus => SAM + 13,15-O-didesmethyl tacrolimus | endoplasmic reticulum | - | - | 12190331, 7536652, 17965516 Closed in the default model.
demethylation of 15-O-desmethyl tacrolimus to 15, 31-O-Didesmethyl-tacrolimus in hepatocytes | H+ + SAH + 15-DMT or M-III, 15-O-desmethyl tacrolimus => SAM + 15,31-O-Didesmethyl-tacrolimus | endoplasmic reticulum | - | - | 12190331, 7536652, 17965516 Closed in the default model.
1531TACRitr | 15,31-O-Didesmethyl-tacrolimus [endoplasmic reticulum] => 15,31-O-Didesmethyl-tacrolimus [cytosol] | several | - | - | - Closed in the default model.
efflux of 15, 31-O-Didesmethyl-tacrolimus into bile | ATP [cytosol] + H2O [cytosol] + 15,31-O-Didesmethyl-tacrolimus [cytosol] => ADP [cytosol] + H+ [cytosol] + Pi [cytosol] + 15,31-O-Didesmethyl-tacrolimus [extracellular] | several | - | - | 10348790, 17965516, 12190331, 7534100 Closed in the default model.
exit of 15, 31-O-Didesmethyl-tacrolimus into hepatic vein | 15,31-O-Didesmethyl-tacrolimus [cytosol] => 15,31-O-Didesmethyl-tacrolimus [extracellular] | several | - | - | 10348790, 17965516, 12190331, 7534100 Closed in the default model.
demethylation of 31-O-desmethyl tacrolimus to 15, 31-O-Didesmethyl-tacrolimus in hepatocytes | H+ + SAH + 31-DMT or M-II, 31-O-desmethyl tacrolimus => SAM + 15,31-O-Didesmethyl-tacrolimus | endoplasmic reticulum | - | - | 12190331, 7536652, 17965516 Closed in the default model.
demethylation of tacrolimus to 15-O-desmethyl tacrolimus in hepatocytes | H+ + SAH + Tacrolimus => SAM + 15-DMT or M-III, 15-O-desmethyl tacrolimus | endoplasmic reticulum | - | - | 16501005, 12190331, 7536652, 1382896 Closed in the default model.
15DMTitr | 15-DMT or M-III, 15-O-desmethyl tacrolimus [endoplasmic reticulum] => 15-DMT or M-III, 15-O-desmethyl tacrolimus [cytosol] | several | - | - | - Closed in the default model.
efflux of 15-O-desmethyl tacrolimus into intestinal lumen by ABC transporter | ATP [cytosol] + H2O [cytosol] + 15-DMT or M-III, 15-O-desmethyl tacrolimus [cytosol] => ADP [cytosol] + H+ [cytosol] + Pi [cytosol] + 15-DMT or M-III, 15-O-desmethyl tacrolimus [extracellular] | several | - | - | 12190331 Closed in the default model.
exit of 15-O-desmethyl tacrolimus into portal blood | 15-DMT or M-III, 15-O-desmethyl tacrolimus [cytosol] => 15-DMT or M-III, 15-O-desmethyl tacrolimus [extracellular] | several | - | - | 12676880, 8732283, 12676880 Closed in the default model.
glucuronidation of 1-OH-midazolam in enterocytes | UDP-glucuronate + 1'-OH-midazolam => H+ + UDP + 1'-OH-midazolam-glucuronide | endoplasmic reticulum | - | UGT2B4 or UGT2B7 or UGT1A4 | 17998299 Closed in the default model.
1HMDGLUCitr | 1'-OH-midazolam-glucuronide [endoplasmic reticulum] => 1'-OH-midazolam-glucuronide [cytosol] | several | - | - | - Closed in the default model.
oxidation of midazolam to 1-OH-midazolam in hepatocytes | H+ + NADPH + O2 + Midazolam => H2O + NADP+ + 1'-OH-midazolam | endoplasmic reticulum | 1.14.13.-, 1.14.14.1 | CYP3A5 or CYP3A4 | 8689807, 3196361, 8185679, 18256203, 17635335
1OHMDZitr | 1'-OH-midazolam [endoplasmic reticulum] => 1'-OH-midazolam [cytosol] | several | - | - | - Closed in the default model.
efflux of 1-OH-midazolam into portal blood | 1'-OH-midazolam [cytosol] => 1'-OH-midazolam [extracellular] | several | - | - | 17498391 Closed in the default model.
demethylation of tacrolimus to 31-O-desmethyl tacrolimus in hepatocytes | H+ + SAH + Tacrolimus => SAM + 31-DMT or M-II, 31-O-desmethyl tacrolimus | endoplasmic reticulum | - | - | 16501005, 12190331, 7536652, 1382896 Closed in the default model.
31DMTitr | 31-DMT or M-II, 31-O-desmethyl tacrolimus [endoplasmic reticulum] => 31-DMT or M-II, 31-O-desmethyl tacrolimus [cytosol] | several | - | - | - Closed in the default model.
efflux of 31-O-desmethyl tacrolimus into intestinal lumen by ABC transporter | ATP [cytosol] + H2O [cytosol] + 31-DMT or M-II, 31-O-desmethyl tacrolimus [cytosol] => ADP [cytosol] + H+ [cytosol] + Pi [cytosol] + 31-DMT or M-II, 31-O-desmethyl tacrolimus [extracellular] | several | - | - | 12190331 Closed in the default model.
exit of 31-O-desmethyl tacrolimus into portal blood | 31-DMT or M-II, 31-O-desmethyl tacrolimus [cytosol] => 31-DMT or M-II, 31-O-desmethyl tacrolimus [extracellular] | several | - | - | 12676880, 8732283, 12676880 Closed in the default model.
conversion of pravastatin to 3-alpha-5-beta-dihydroxy pravastatin in entercoytes | H+ + 2 NADPH + 2 O2 + pravastatin => 2 H2O + 2 NADP+ + 3'-alpha,5'beta-dihydroxy-pravastatin / 3'-alpha5'beta6'beta-trihydroxy pravastatin | endoplasmic reticulum | 1.14.13.- | CYP3A4 | 9929499, 1680649, 9804052, 11192473 Closed in the default model.
35DHPVSitr | 3'-alpha,5'beta-dihydroxy-pravastatin / 3'-alpha5'beta6'beta-trihydroxy pravastatin [endoplasmic reticulum] => 3'-alpha,5'beta-dihydroxy-pravastatin / 3'-alpha5'beta6'beta-trihydroxy pravastatin [cytosol] | several | - | - | - Closed in the default model.
3-alpha-5-beta-dihydroxy pravastatin exit into portal blood | 3'-alpha,5'beta-dihydroxy-pravastatin / 3'-alpha5'beta6'beta-trihydroxy pravastatin [cytosol] => 3'-alpha,5'beta-dihydroxy-pravastatin / 3'-alpha5'beta6'beta-trihydroxy pravastatin [extracellular] | several | - | - | 11192473 Closed in the default model.
uptake of 3-alpha-5-beta-dihydroxy pravastatin by hepatocytes | HCO3- [cytosol] + 3'-alpha,5'beta-dihydroxy-pravastatin / 3'-alpha5'beta6'beta-trihydroxy pravastatin [extracellular] => HCO3- [extracellular] + 3'-alpha,5'beta-dihydroxy-pravastatin / 3'-alpha5'beta6'beta-trihydroxy pravastatin [cytosol] | several | - | SLCO1B1 or SLCO2B1 | 17177112 Closed in the default model.
formation of 3,5-dihydrodoil simvastatin | H+ + NADPH + O2 + simvastatin lactone form => NADP+ + 3',5'-dihydrodiol-simvastatin-lactone form | endoplasmic reticulum | 1.14.13.-, 1.14.14.1 | CYP2D6 or CYP3A5 or CYP2C8 or CYP3A4 | 9321523 Closed in the default model.
35DSMVitr | 3',5'-dihydrodiol-simvastatin-lactone form [endoplasmic reticulum] => 3',5'-dihydrodiol-simvastatin-lactone form [cytosol] | several | - | - | - Closed in the default model.
efflux of 3,5-dihydrodiol-simvastatin-lactone form into bile | ATP [cytosol] + H2O [cytosol] + 3',5'-dihydrodiol-simvastatin-lactone form [cytosol] => ADP [cytosol] + H+ [cytosol] + Pi [cytosol] + 3',5'-dihydrodiol-simvastatin-lactone form [extracellular] | several | - | - | - Closed in the default model.
conversion of 3-hydroxy-lovastatin lactone to acid form | H2O + 3''-hydroxy-lovastatin lactone form => H+ + 3''-hydroxy-lovastatin acid form | cytosol | 3.1.1.2 | PON3 | 1929403 Closed in the default model.
release of 3-hydroxy-lovastatin acid form into bile | ATP [cytosol] + H2O [cytosol] + 3''-hydroxy-lovastatin acid form [cytosol] => ADP [cytosol] + H+ [cytosol] + Pi [cytosol] + 3''-hydroxy-lovastatin acid form [extracellular] | several | - | - | 1929403 Closed in the default model.

Subsystem: Drug metabolism